Lipopolysaccharide biosynthesis in Acinetobacter calcoaceticus ANC 3680
Subsystem of AGORA2 Acinetobacter calcoaceticus ANC 3680, a genome-scale metabolic model of Acinetobacter calcoaceticus ANC 3680, version 2.01. It holds 30 reactions and 19 genes.

- D-Arabinose 5-phosphate + H2O + Phosphoenolpyruvate <-> 3-Deoxy-D-manno-octulosonate 8-phosphate + phosphate in the cytosol. 3-deoxy-D-manno-octulosonic-acid 8-phosphate synthease, reversible (EC 2.5.1.55), encoded by F937_RS11260. MetaNetX MNXR3176.
- H2O + 3-Deoxy-D-manno-octulosonate 8-phosphate -> 3-Deoxy-D-manno-2-octulosonate + phosphate in the cytosol. 3-deoxy-manno-octulosonate-8-phosphatase (EC 3.1.3.45), encoded by DY143_RS04350 [WP_003650830.1] or F937_RS15775. MetaNetX MNXR3175.
- CTP + 3-Deoxy-D-manno-2-octulosonate -> CMP-3-deoxy-D-manno-octulosonate + Diphosphate in the cytosol. 3-deoxy-manno-octulosonate cytidylyltransferase (EC 2.7.7.38), encoded by (F937_RS13790 or WP_005041106.1) or F937_RS10850. MetaNetX MNXR69298.
- CMP-3-deoxy-D-manno-octulosonate + KDO-lipid IV(A) <-> CMP + H+ + KDO(2)-lipid IV(A) in the cytosol. 3-deoxy-D-manno-octulosonic acid transferase (EC 2.4.99.13), no gene assigned. MetaNetX MNXR3620.
- Dodecanoyl-ACP (n-C12:0ACP) + KDO(2)-lipid IV(A) -> acyl carrier protein + KDO(2)-lipid IV(A) with laurate in the cytosol. Endotoxin Synthesis (lauroyl transferase) (EC 2.3.1.-), encoded by F937_RS15980 or F937_RS02300 or F937_RS07490. MetaNetX MNXR37169.
- KDO(2)-lipid IV(A) with laurate + Myristoyl-ACP (n-C14:0ACP) -> acyl carrier protein + KDO(2)-lipid (A) in the cytosol. Endotoxin Synthesis (myristoyl transferase) (EC 2.3.1.-), no gene assigned. MetaNetX MNXR26675.
- ADP-L-glycero-D-manno-heptose + KDO(2)-lipid (A) -> ADP + H+ + heptosyl-kdo2-lipidA in the cytosol. heptosyltransferase I (LPS core synthesis) (EC 2.4.1.-), no gene assigned. MetaNetX MNXR2941.
- ADP-L-glycero-D-manno-heptose + heptosyl-kdo2-lipidA -> ADP + H+ + heptosyl-heptosyl-kdo2-lipidA in the cytosol. heptosyltransferase II (LPS core synthesis) (EC 2.4.1.-), no gene assigned. MetaNetX MNXR2942.
- ATP + heptosyl-heptosyl-kdo2-lipidA -> ADP + H+ + phospho-heptosyl-heptosyl-kdo2-lipidA in the cytosol. LPS heptose kinase I (LPS core synthesis) (EC 2.7.1.166), no gene assigned. MetaNetX MNXR69227.
- ADP-L-glycero-D-manno-heptose + phospho-heptosyl-heptosyl-kdo2-lipidA -> ADP + H+ + heptosyl-phospho-heptosyl-heptosyl-kdo2-lipidA in the cytosol. heptosyltransferase III (LPS core synthesis) (EC 2.4.1.-), no gene assigned. MetaNetX MNXR83108.
- ATP + heptosyl-phospho-heptosyl-heptosyl-kdo2-lipidA -> ADP + H+ + phospho-heptosyl-phospho-heptosyl-heptosyl-kdo2-lipidA in the cytosol. LPS heptose kinase II (LPS core synthesis) (EC 2.7.1.167), no gene assigned. MetaNetX MNXR69228.
- CMP-3-deoxy-D-manno-octulosonate + phospho-heptosyl-phospho-heptosyl-heptosyl-kdo2-lipidA -> CMP + H+ + kdo-phospho-heptosyl-phospho-heptosyl-heptosyl-kdo2-lipidA in the cytosol. 3-deoxy-D-manno-octulosonic acid transferase III (LPS core biosynthesis) (EC 2.4.99.12), no gene assigned. MetaNetX MNXR69478.
- dTDP-L-rhamnose + kdo-phospho-heptosyl-phospho-heptosyl-heptosyl-kdo2-lipidA -> dTDP + H+ + inner core oligosaccharide lipid A (E coli) in the cytosol. rhamnosyltransferase I (LPS core biosynthesis) (EC 2.4.1.-), no gene assigned. MetaNetX MNXR94267.
- inner core oligosaccharide lipid A (E coli) + UDPglucose -> glucosyl-inner core oligosaccharide lipid A + H+ + UDP in the cytosol. glucosyltransferase I (LPS core synthesis) (EC 2.4.1.-), no gene assigned. MetaNetX MNXR94192.
- glucosyl-inner core oligosaccharide lipid A + UDPglucose -> galactosyl-glucosyl-inner core oligosaccharide lipid A + H+ + UDP in the cytosol. galactosyltransferase I (LPS core synthesis) (EC 2.4.1.-), no gene assigned. MetaNetX MNXR69104.
- galactosyl-glucosyl-inner core oligosaccharide lipid A + UDPglucose -> glucosyl-galactosyl-glucosyl-inner core oligosaccharide lipid A + H+ + UDP in the cytosol. glucosyltransferase II (LPS core synthesis) (EC 2.4.1.-), no gene assigned. MetaNetX MNXR69158.
- glucosyl-galactosyl-glucosyl-inner core oligosaccharide lipid A + UDPglucose -> glucosyl-glucosyl-galactosyl-glucosyl-inner core oligosaccharide lipid A + H+ + UDP in the cytosol. glucosyltransferase III (LPS core synthesis) (EC 2.4.1.-), no gene assigned. MetaNetX MNXR69159.
- ADP-L-glycero-D-manno-heptose + glucosyl-glucosyl-galactosyl-glucosyl-inner core oligosaccharide lipid A -> ADP + core oligosaccharide lipid A + H+ in the cytosol. heptosyltransferase IV (LPS core synthesis) (EC 2.4.1.56), no gene assigned. MetaNetX MNXR83109.
- CMP-3-deoxy-D-manno-octulosonate + 2,3,23-Tetrakis(beta-hydroxymyristoyl)-D-glucosaminyl-1,6-beta-D-glucosamine 1,4-bisphosphate -> CMP + H+ + KDO-lipid IV(A) in the cytosol. 3-deoxy-D-manno-octulosonic acid transferase (EC 2.4.99.12), no gene assigned. MetaNetX MNXR3619.
- Sedoheptulose 7-phosphate <-> D-Glycero-D-manno-heptose 7-phosphate in the cytosol. sedoheptulose 7-phosphate isomerase (reversible) (EC 5.3.1.-), no gene assigned. MetaNetX MNXR19002.
- ATP + D-Glycero-D-manno-heptose 7-phosphate -> ADP + D-Glycero-D-manno-heptose 1,7-bisphosphate + H+ in the cytosol. D-glycero-D-manno-heptose 7-phosphate kinase (EC 2.7.1.167, 2.7.7.70), no gene assigned. MetaNetX MNXR58824.
- D-Glycero-D-manno-heptose 1,7-bisphosphate + H2O -> D-Glycero-D-manno-heptose 1-phosphate + phosphate in the cytosol. D-glycero-D-manno-heptose 1,7-bisphosphate phosphatase (EC 3.1.3.82, 3.1.3.83), encoded by WP_005042746.1. MetaNetX MNXR2786.
- ATP + D-Glycero-D-manno-heptose 1-phosphate + H+ -> ADP-D-glycero-D-manno-heptose + Diphosphate in the cytosol. D-glycero-D-manno-hepose 1-phosphate adenyltransferase (EC 2.7.1.167, 2.7.7.70), no gene assigned. MetaNetX MNXR74523.
- ADP-D-glycero-D-manno-heptose -> ADP-L-glycero-D-manno-heptose in the cytosol. ADP-D-glycero-D-manno-heptose epimerase (EC 5.1.3.20), no gene assigned. MetaNetX MNXR74422.
- dTDP-4-dehydro-6-deoxy-L-mannose(2-) + H+ + NADPH <-> dTDP-L-rhamnose + NADP+ in the cytosol. dTDP-4-dehydrorhamnose reductase, reversible (EC 1.1.1.133), no gene assigned. MetaNetX MNXR69950.
- H2O + UDP-3-O-(3-hydroxytetradecanoyl)-N-acetylglucosamine -> Acetate + UDP-3-O-(3-hydroxytetradecanoyl)-D-glucosamine in the cytosol. UDP-3-O-acetylglucosamine deacetylase (EC 3.5.1.108), encoded by F937_RS05335 or WP_005038014.1. MetaNetX MNXR56025.
- (R)-3-Hydroxytetradecanoyl-[acyl-carrier protein] + UDP-3-O-(3-hydroxytetradecanoyl)-D-glucosamine -> acyl carrier protein + H+ + UDP-2,3-bis(3-hydroxytetradecanoyl)glucosamine in the cytosol. UDP-3-O-(3-hydroxymyristoyl)glucosamine acyltransferase (EC 2.3.1.191), encoded by F937_RS10875. MetaNetX MNXR38093.
- 2,3-Bis(3-hydroxytetradecanoyl)-beta-D-glucosaminyl 1-phosphate + UDP-2,3-bis(3-hydroxytetradecanoyl)glucosamine -> H+ + Lipid A Disaccharide + UDP in the cytosol. Lipid A disaccaride synthase (EC 2.4.1.182), encoded by F937_RS13390 or WP_005040963.1. MetaNetX MNXR55674.
- ATP + Lipid A Disaccharide -> ADP + H+ + 2,3,23-Tetrakis(beta-hydroxymyristoyl)-D-glucosaminyl-1,6-beta-D-glucosamine 1,4-bisphosphate in the cytosol. Tetraacyldisaccharide 4kinase (EC 2.7.1.130), encoded by WP_005041109.1 or F937_RS13795. MetaNetX MNXR5010.
- H2O + UDP-2,3-bis(3-hydroxytetradecanoyl)glucosamine -> 2 H+ + 2,3-Bis(3-hydroxytetradecanoyl)-beta-D-glucosaminyl 1-phosphate + UMP in the cytosol. UDP-sugar hydrolase (EC 3.6.1.45), encoded by F937_RS10135 or WP_005039729.1. MetaNetX MNXR5314.